# ABC transporters - Paenibacillus sp. CAA11
KEGG pathway pacl02010
Organism: Paenibacillus sp. CAA11 (Prokaryotes > Bacteria > Bacilli > Paenibacillus)
Genes are placed on KEGG's reference pathway by orthology. The organism may not use every step.
Only part of this genome's gene assignments is listed here.
Class: Environmental Information Processing > Membrane transport

The ATP-binding cassette (ABC) transporters form one of the largest known protein families, and are widespread in bacteria, archaea, and eukaryotes. They couple ATP hydrolysis to active transport of a wide variety of substrates such as ions, sugars, lipids, sterols, peptides, proteins, and drugs. The structure of a prokaryotic ABC transporter usually consists of three components; typically two integral membrane proteins each having six transmembrane segments, two peripheral proteins that bind and hydrolyze ATP, and a periplasmic (or lipoprotein) substrate-binding protein. Many of the genes for the three components form operons as in fact observed in many bacterial and archaeal genomes. On the other hand, in a typical eukaryotic ABC transporter, the membrane spanning protein and the ATP-binding protein are fused, forming a multi-domain protein with the membrane-spanning domain (MSD) and the nucleotide-binding domain (NBD).

## Interactions and regulation (reference wiring, genes placed by orthology)
  Orthophosphate is linked to the complex of pstA + pstC (relation type not given).
  Orthophosphoric monoester is linked to the complex of phnC + phnE (relation type not given).
  Lipopolysaccharide is linked to DCC85_19815 [wzm] (relation type not given).
  Alkanesulfonate is linked to ssuB (relation type not given).
  Molybdate is linked to modA (relation type not given).
  L-Arginine/L-Lysine/L-Histidine is linked to DCC85_04490 [artR] (relation type not given).
  Melibiose/Raffinose/Isomaltotriose is linked to the complex of DCC85_20910 [msmG] + DCC85_16145 [msmE] (relation type not given).
  Lactose/L-Arabinose is linked to the complex of DCC85_05725 [lacG] + DCC85_05720 [lacF] (relation type not given).
  D-Methionine is linked to the complex of DCC85_17910 [metI] + DCC85_04350 [metQ] (relation type not given).
  Aldotetraouronic acid is linked to DCC85_10695 [lplA] group (DCC85_10695 [lplA], DCC85_11610 [lplA], DCC85_15445 [lplA], DCC85_15665 [lplA]) (relation type not given).
  Oligopeptide is linked to DCC85_14865 [oppD] (relation type not given).
  Cellobiose is linked to DCC85_18455 [cebE] (relation type not given).
  Adenosine/Inosine/Uridine is linked to the complex of DCC85_06675 [bmpA] + DCC85_06680 [nupA] (relation type not given).
  Zinc cation/Manganese/Fe2+ is linked to DCC85_17970 [troB] (relation type not given).
  Biotin is linked to the complex of DCC85_17665 [ecfT] + DCC85_02660 [ecfA1] (relation type not given).

## Genes
  modA (DCC85_06815): molybdate transport system substrate-binding protein [K02020]
  pstC (DCC85_05390): phosphate transport system permease protein [K02037]
  pstA (DCC85_05385): phosphate transport system permease protein [K02038]
  phnC (DCC85_00525): phosphonate ABC transporter ATP-binding protein [K02041; EC 7.3.2.2]
  phnE (DCC85_00515): phosphonate transport system permease protein [K02042]
  phnE (DCC85_00520): phosphonate transport system permease protein [K02042]
  DCC85_17910: metal ABC transporter permease [K02072]
  DCC85_04350: ABC transporter substrate-binding protein [K02073]
  DCC85_06675: BMP family ABC transporter substrate-binding protein [K07335]
  DCC85_19815: ABC transporter permease [K09690]
  ftsE (DCC85_19890): cell division transport system ATP-binding protein [K09812]
  DCC85_16145: ABC transporter substrate-binding protein [K10117]
  DCC85_20910: sugar ABC transporter permease [K10119]
  DCC85_05720: lactose ABC transporter permease [K10189]
  DCC85_05725: carbohydrate ABC transporter permease [K10190]
  DCC85_18455: sugar transporter [K10240]
  DCC85_09545: ABC transporter ATP-binding protein [K10548; EC 7.5.2.-]
  DCC85_17970: manganese ABC transporter ATP-binding protein [K11710; EC 7.2.2.5]
  ssuB (DCC85_01395): sulfonate transport system ATP-binding protein [K15555; EC 7.6.2.14]
  DCC85_14865: peptide ABC transporter ATP-binding protein [K15583]
  cydC (DCC85_20790): ATP-binding cassette, subfamily C, bacterial CydC [K16012]
  cydD (DCC85_20795): ATP-binding cassette, subfamily C, bacterial CydD [K16013]
  DCC85_17665: energy-coupling factor transporter transmembrane protein EcfT [K16785]
  DCC85_02660: energy-coupling factor ABC transporter ATP-binding protein [K16786; EC 7.-.-.-]
  DCC85_10695: ABC transporter substrate-binding protein [K17318]
  DCC85_11610: ABC transporter substrate-binding protein [K17318]
  DCC85_15445: ABC transporter substrate-binding protein [K17318]
  DCC85_15665: sugar ABC transporter [K17318]
  DCC85_20650: ABC transporter [K18888]
  DCC85_09285: multidrug ABC transporter permease/ATP-binding protein [K18889]
  DCC85_12385: multidrug ABC transporter ATP-binding protein [K18889]
  DCC85_10745: Lsa family ABC-F type ribosomal protection protein [K19350]
  DCC85_00860: bacitracin ABC transporter ATP-binding protein [K20459]
  DCC85_04490: polar amino acid ABC transporter ATP-binding protein [K23060; EC 7.4.2.1]
  DCC85_02500: sulfate transporter subunit [K23163]
  DCC85_06680: heme ABC transporter ATP-binding protein [K23537]
